# Fatty acid metabolism - Streptococcus pneumoniae G54 (serotype 19F)
KEGG pathway spx01212
Organism: Streptococcus pneumoniae G54 (serotype 19F) (Prokaryotes > Bacteria > Bacilli > Streptococcus)
Projected from a reference pathway through KEGG orthologs, so not all of it need apply to this organism.
Class: Pathway map

## Fatty acid biosynthesis, elongation (module M00083, complete in this genome)
Step 1: Acetyl-[acyl-carrier protein] + Malonyl-[acyl-carrier protein] => Acetoacetyl-[acp]. Acetyl-[acyl-carrier protein] + Malonyl-[acyl-carrier protein] <=> Acetoacetyl-[acp] + CO2 + Acyl-carrier protein (R04355, EC 2.3.1.179). Catalysed by 3-oxoacyl-[acyl-carrier-protein] synthase II: fabF (SPG_0388).
Step 2: Acetoacetyl-[acp] => (3R)-3-Hydroxybutanoyl-[acyl-carrier protein]. (3R)-3-Hydroxybutanoyl-[acyl-carrier protein] + NADP+ <=> Acetoacetyl-[acp] + NADPH + H+ (R04533, EC 1.1.1.100). Catalysed by 3-oxoacyl-[acyl-carrier protein] reductase: fabG (SPG_0387), SPG_0723.
Step 3: (3R)-3-Hydroxybutanoyl-[acyl-carrier protein] => But-2-enoyl-[acyl-carrier protein]. (3R)-3-Hydroxybutanoyl-[acyl-carrier protein] <=> But-2-enoyl-[acyl-carrier protein] + H2O (R04428, EC 4.2.1.59). Catalysed by 3-hydroxyacyl-[acyl-carrier-protein] dehydratase: fabZ (SPG_0390).
Step 4: But-2-enoyl-[acyl-carrier protein] => Butyryl-[acp]. Butyryl-[acp] + NAD+ <=> But-2-enoyl-[acyl-carrier protein] + NADH + H+ (R04429, EC 1.3.1.9). Catalysed by enoyl-[acyl-carrier protein] reductase II: fabK (SPG_0385).
Step 5: Butyryl-[acp] + Malonyl-[acyl-carrier protein] => 3-Oxohexanoyl-[acp]. Butyryl-[acp] + Malonyl-[acyl-carrier protein] <=> 3-Oxohexanoyl-[acp] + CO2 + Acyl-carrier protein (R04952, EC 2.3.1.179). Catalysed by 3-oxoacyl-[acyl-carrier-protein] synthase II: fabF.
Step 6: 3-Oxohexanoyl-[acp] => (3R)-3-Hydroxyhexanoyl-[acyl-carrier protein]. (3R)-3-Hydroxyhexanoyl-[acyl-carrier protein] + NADP+ <=> 3-Oxohexanoyl-[acp] + NADPH + H+ (R04953, EC 1.1.1.100). Catalysed by 3-oxoacyl-[acyl-carrier protein] reductase: fabG, SPG_0723.
Step 7: (3R)-3-Hydroxyhexanoyl-[acyl-carrier protein] => trans-Hex-2-enoyl-[acp]. (3R)-3-Hydroxyhexanoyl-[acyl-carrier protein] <=> trans-Hex-2-enoyl-[acp] + H2O (R04954, EC 4.2.1.59). Catalysed by 3-hydroxyacyl-[acyl-carrier-protein] dehydratase: fabZ.
Step 8: trans-Hex-2-enoyl-[acp] => Hexanoyl-[acp]. Hexanoyl-[acp] + NAD+ <=> trans-Hex-2-enoyl-[acp] + NADH + H+ (R04955, EC 1.3.1.9). Catalysed by enoyl-[acyl-carrier protein] reductase II: fabK.
Step 9: Hexanoyl-[acp] + Malonyl-[acyl-carrier protein] => 3-Oxooctanoyl-[acp]. Hexanoyl-[acp] + Malonyl-[acyl-carrier protein] <=> 3-Oxooctanoyl-[acp] + CO2 + Acyl-carrier protein (R04957, EC 2.3.1.179). Catalysed by 3-oxoacyl-[acyl-carrier-protein] synthase II: fabF.
Step 10: 3-Oxooctanoyl-[acp] => (3R)-3-Hydroxyoctanoyl-[acyl-carrier protein]. (3R)-3-Hydroxyoctanoyl-[acyl-carrier protein] + NADP+ <=> 3-Oxooctanoyl-[acp] + NADPH + H+ (R04536, EC 1.1.1.100). Catalysed by 3-oxoacyl-[acyl-carrier protein] reductase: fabG, SPG_0723.
Step 11: (3R)-3-Hydroxyoctanoyl-[acyl-carrier protein] => trans-Oct-2-enoyl-[acp]. (3R)-3-Hydroxyoctanoyl-[acyl-carrier protein] <=> trans-Oct-2-enoyl-[acp] + H2O (R04537, EC 4.2.1.59). Catalysed by 3-hydroxyacyl-[acyl-carrier-protein] dehydratase: fabZ.
Step 12: trans-Oct-2-enoyl-[acp] => Octanoyl-[acp]. Octanoyl-[acp] + NAD+ <=> trans-Oct-2-enoyl-[acp] + NADH + H+ (R04958, EC 1.3.1.9). Catalysed by enoyl-[acyl-carrier protein] reductase II: fabK.
Step 13: Octanoyl-[acp] + Malonyl-[acyl-carrier protein] => 3-Oxodecanoyl-[acp]. Octanoyl-[acp] + Malonyl-[acyl-carrier protein] <=> 3-Oxodecanoyl-[acp] + CO2 + Acyl-carrier protein (R04960, EC 2.3.1.179). Catalysed by 3-oxoacyl-[acyl-carrier-protein] synthase II: fabF.
Step 14: 3-Oxodecanoyl-[acp] => (3R)-3-Hydroxydecanoyl-[acyl-carrier protein]. (3R)-3-Hydroxydecanoyl-[acyl-carrier protein] + NADP+ <=> 3-Oxodecanoyl-[acp] + NADPH (R04534, EC 1.1.1.100). Catalysed by 3-oxoacyl-[acyl-carrier protein] reductase: fabG, SPG_0723.
Step 15: (3R)-3-Hydroxydecanoyl-[acyl-carrier protein] => trans-Dec-2-enoyl-[acp]. (3R)-3-Hydroxydecanoyl-[acyl-carrier protein] <=> trans-Dec-2-enoyl-[acp] + H2O (R04535, EC 4.2.1.59). Catalysed by 3-hydroxyacyl-[acyl-carrier-protein] dehydratase: fabZ.
Step 16: trans-Dec-2-enoyl-[acp] => Decanoyl-[acp]. Decanoyl-[acp] + NAD+ <=> trans-Dec-2-enoyl-[acp] + NADH + H+ (R04961, EC 1.3.1.9). Catalysed by enoyl-[acyl-carrier protein] reductase II: fabK.
Step 17: Decanoyl-[acp] + Malonyl-[acyl-carrier protein] => 3-Oxododecanoyl-[acp]. Decanoyl-[acp] + Malonyl-[acyl-carrier protein] <=> 3-Oxododecanoyl-[acp] + CO2 + Acyl-carrier protein (R04963, EC 2.3.1.179). Catalysed by 3-oxoacyl-[acyl-carrier-protein] synthase II: fabF.
Step 18: 3-Oxododecanoyl-[acp] => (3R)-3-Hydroxydodecanoyl-[acyl-carrier protein]. (3R)-3-Hydroxydodecanoyl-[acyl-carrier protein] + NADP+ <=> 3-Oxododecanoyl-[acp] + NADPH + H+ (R04964, EC 1.1.1.100). Catalysed by 3-oxoacyl-[acyl-carrier protein] reductase: fabG, SPG_0723.
Step 19: (3R)-3-Hydroxydodecanoyl-[acyl-carrier protein] => trans-Dodec-2-enoyl-[acp]. (3R)-3-Hydroxydodecanoyl-[acyl-carrier protein] <=> trans-Dodec-2-enoyl-[acp] + H2O (R04965, EC 4.2.1.59). Catalysed by 3-hydroxyacyl-[acyl-carrier-protein] dehydratase: fabZ.
Step 20: trans-Dodec-2-enoyl-[acp] => Dodecanoyl-[acyl-carrier protein]. Dodecanoyl-[acyl-carrier protein] + NAD+ <=> trans-Dodec-2-enoyl-[acp] + NADH + H+ (R04724, EC 1.3.1.9). Catalysed by enoyl-[acyl-carrier protein] reductase II: fabK.
Step 21: Dodecanoyl-[acyl-carrier protein] + Malonyl-[acyl-carrier protein] => 3-Oxotetradecanoyl-[acp]. Dodecanoyl-[acyl-carrier protein] + Malonyl-[acyl-carrier protein] <=> 3-Oxotetradecanoyl-[acp] + CO2 + Acyl-carrier protein (R04726, EC 2.3.1.179). Catalysed by 3-oxoacyl-[acyl-carrier-protein] synthase II: fabF.
Step 22: 3-Oxotetradecanoyl-[acp] => (3R)-3-Hydroxytetradecanoyl-[acyl-carrier protein]. (3R)-3-Hydroxytetradecanoyl-[acyl-carrier protein] + NADP+ <=> 3-Oxotetradecanoyl-[acp] + NADPH + H+ (R04566, EC 1.1.1.100). Catalysed by 3-oxoacyl-[acyl-carrier protein] reductase: fabG, SPG_0723.
Step 23: (3R)-3-Hydroxytetradecanoyl-[acyl-carrier protein] => trans-Tetradec-2-enoyl-[acp]. (3R)-3-Hydroxytetradecanoyl-[acyl-carrier protein] <=> trans-Tetradec-2-enoyl-[acp] + H2O (R04568, EC 4.2.1.59). Catalysed by 3-hydroxyacyl-[acyl-carrier-protein] dehydratase: fabZ.
Step 24: trans-Tetradec-2-enoyl-[acp] => Tetradecanoyl-[acp]. Tetradecanoyl-[acp] + NAD+ <=> trans-Tetradec-2-enoyl-[acp] + NADH + H+ (R04966, EC 1.3.1.9). Catalysed by enoyl-[acyl-carrier protein] reductase II: fabK.
Step 25: Tetradecanoyl-[acp] + Malonyl-[acyl-carrier protein] => 3-Oxohexadecanoyl-[acp]. Tetradecanoyl-[acp] + Malonyl-[acyl-carrier protein] <=> 3-Oxohexadecanoyl-[acp] + CO2 + Acyl-carrier protein (R04968, EC 2.3.1.179). Catalysed by 3-oxoacyl-[acyl-carrier-protein] synthase II: fabF.
Step 26: 3-Oxohexadecanoyl-[acp] => (3R)-3-Hydroxypalmitoyl-[acyl-carrier protein]. (3R)-3-Hydroxypalmitoyl-[acyl-carrier protein] + NADP+ <=> 3-Oxohexadecanoyl-[acp] + NADPH + H+ (R04543, EC 1.1.1.100). Catalysed by 3-oxoacyl-[acyl-carrier protein] reductase: fabG, SPG_0723.
Step 27: (3R)-3-Hydroxypalmitoyl-[acyl-carrier protein] => trans-Hexadec-2-enoyl-[acp]. (3R)-3-Hydroxypalmitoyl-[acyl-carrier protein] <=> trans-Hexadec-2-enoyl-[acp] + H2O (R04544, EC 4.2.1.59). Catalysed by 3-hydroxyacyl-[acyl-carrier-protein] dehydratase: fabZ.
Step 28: trans-Hexadec-2-enoyl-[acp] => Hexadecanoyl-[acp]. Hexadecanoyl-[acp] + NAD+ <=> trans-Hexadec-2-enoyl-[acp] + NADH + H+ (R04969, EC 1.3.1.9). Catalysed by enoyl-[acyl-carrier protein] reductase II: fabK.

## Fatty acid biosynthesis, initiation (module M00082, complete in this genome)
Step 1: Acetyl-CoA => Malonyl-CoA. ATP + Acetyl-CoA + HCO3- <=> ADP + Orthophosphate + Malonyl-CoA (R00742, EC 6.4.1.2). Catalysed by acetyl-CoA carboxylase, biotin carboxylase subunit: accC (SPG_0391); acetyl-CoA carboxylase carboxyl transferase subunit alpha: accA (SPG_0393); acetyl-CoA carboxylase carboxyl transferase subunit beta: accD (SPG_0392); acetyl-CoA carboxylase biotin carboxyl carrier protein: accB (SPG_0389).
Step 2: Malonyl-CoA => Malonyl-[acyl-carrier protein]. Malonyl-CoA + Acyl-carrier protein <=> CoA + Malonyl-[acyl-carrier protein] (R01626, EC 2.3.1.39). Catalysed by [acyl-carrier-protein] S-malonyltransferase: fabD (SPG_0386).
Step 3: From the substrate of step 1: Acetyl-CoA => Acetyl-[acyl-carrier protein]. Reaction R01624. No gene is listed for this step.
Step 4: Acetyl-[acyl-carrier protein] + Malonyl-[acyl-carrier protein] => Acetoacetyl-[acp]. Reaction R04355 (fabF), as in step 1 of module M00083.
Alternative to steps 3-4: Acetyl-CoA + Malonyl-[acyl-carrier protein] => Acetoacetyl-[acp]. Acetyl-CoA + Malonyl-[acyl-carrier protein] <=> Acetoacetyl-[acp] + CoA + CO2 (R10707, EC 2.3.1.180). Catalysed by 3-oxoacyl-[acyl-carrier-protein] synthase III: fabH (SPG_0383).

## Further reactions
Hexadecanoyl-[acp] => 3-Oxostearoyl-[acp]. Hexadecanoyl-[acp] + Malonyl-[acyl-carrier protein] <=> 3-Oxostearoyl-[acp] + Acyl-carrier protein + CO2 (R07762, EC 2.3.1.179). Catalysed by 3-oxoacyl-[acyl-carrier-protein] synthase II: fabF.
3-Oxostearoyl-[acp] => (3R)-3-Hydroxyoctadecanoyl-[acyl-carrier protein]. 3-Oxostearoyl-[acp] + NADPH + H+ <=> (3R)-3-Hydroxyoctadecanoyl-[acyl-carrier protein] + NADP+ (R07763, EC 1.1.1.100). Catalysed by 3-oxoacyl-[acyl-carrier protein] reductase: fabG, SPG_0723.
(3R)-3-Hydroxyoctadecanoyl-[acyl-carrier protein] => (2E)-Octadecenoyl-[acp]. (3R)-3-Hydroxyoctadecanoyl-[acyl-carrier protein] <=> (2E)-Octadecenoyl-[acp] + H2O (R07764, EC 2.3.1.-, 4.2.1.-). Catalysed by 3-hydroxyacyl-[acyl-carrier-protein] dehydratase: fabZ.
(2E)-Octadecenoyl-[acp] => Octadecanoyl-[acyl-carrier protein]. (2E)-Octadecenoyl-[acp] + NADH + H+ <=> Octadecanoyl-[acyl-carrier protein] + NAD+ (R07765, EC 1.3.1.9). Catalysed by enoyl-[acyl-carrier protein] reductase II: fabK.

## Modules complete in this genome
Fatty acid biosynthesis, initiation (M00082)
Fatty acid biosynthesis, elongation (M00083)
